# De Novo Triacylglycerol Biosynthesis TG(8:0/8:0/i-19:0) (SMP0037367, PW038270)

Organism: Homo sapiens
Category: Metabolite Pathway / Metabolic

## Summary
A triglyceride (TG, triacylglycerol, TAG, or triacylglyceride) is an ester derived from glycerol and three fatty acids. Triglycerides are the main constituents of body fat in humans and other animals, as well as vegetable fat. They are also present in the blood to enable the bidirectional transference of adipose fat and blood glucose from the liver, and are a major component of human skin oils. (Wikipedia) De novo biosynthesis of triglycerides is also known as the phosphatidic acid pathway, and it is mainly associated with the liver and adipose tissue. All membrane-localized enzymes are coloured dark green in the image. First, dihydroxyacetone phosphate (or glycerone phosphate) from glycolysis is used by the cytosolic enzyme glycerol-3-phosphate dehydrogenase [NAD(+)] to synthesize sn-glycerol 3-phosphate. Second, the mitochondrial outer membrane enzyme glycerol-3-phosphate acyltransferase esterifies an acyl-group to the sn-1 position of sn-glycerol 3-phosphate to form 1-acyl-sn-glycerol 3-phosphate (lysophosphatidic acid or LPA). The next three steps are localized to the endoplasmic reticulum membrane. The enzyme 1-acyl-sn-glycerol-3-phosphate acyltransferase converts LPA into phosphatidic acid (1,2-diacyl-sn-glycerol 3-phosphate) by esterifying an acyl-group to the sn-2 position of the glycerol backbone. Next, magnesium-dependent phosphatidate phosphatase catalyzes the conversion of phosphatidic acid into diacylglycerol. Last, the enzyme diacylglycerol O-acyltransferase synthesizes triacylglycerol from diacylglycerol and a fatty acyl-CoA.

## Steps
1. NADH + Dihydroxyacetone phosphate + Hydrogen Ion => NAD + Glycerol 3-phosphate; catalyst: Glycerol-3-phosphate dehydrogenase [NAD(+)], cytoplasmic (GPD1)
2. Octanoyl-CoA + Glycerol 3-phosphate => Coenzyme A + LPA(8:0/0:0); catalyst: Glycerol-3-phosphate acyltransferase 1, mitochondrial (GPAM)
3. LPA(8:0/0:0) + Octanoyl-CoA => Coenzyme A + PA(8:0/8:0); catalyst: 1-acyl-sn-glycerol-3-phosphate acyltransferase alpha (AGPAT1)
4. PA(8:0/8:0) + Water => DG(8:0/8:0/0:0) + Phosphate; catalyst: Phosphatidate phosphatase LPIN1 (LPIN1)
5. DG(8:0/8:0/0:0) + Isononadecanoyl-CoA => Coenzyme A + TG(8:0/8:0/i-19:0); catalyst: Diacylglycerol O-acyltransferase 1 (DGAT1)

## Linked pathways
Glycolysis via Dihydroxyacetone phosphate

## Proteins
Glycerol-3-phosphate acyltransferase 1, mitochondrial (GPAM, Q9HCL2); Glycerol-3-phosphate dehydrogenase [NAD(+)], cytoplasmic (GPD1, P21695); 1-acyl-sn-glycerol-3-phosphate acyltransferase alpha (AGPAT1, Q99943); Diacylglycerol O-acyltransferase 1 (DGAT1, O75907); Phosphatidate phosphatase LPIN1 (LPIN1, Q14693)

## Metabolites
Coenzyme A; DG(8:0/8:0/0:0); Dihydroxyacetone phosphate; Glycerol 3-phosphate; Hydrogen Ion; Isononadecanoyl-CoA; LPA(8:0/0:0); NAD; NADH; Octanoyl-CoA; PA(8:0/8:0); Phosphate; TG(8:0/8:0/i-19:0); Water

## References
PMID 18238778, PMID 21873652, PMID 16214399, PMID 8944226, PMID 24549054, PMID 7772607, PMID 14702039, PMID 17974005